Reactions with no subsystem in an organism or community that the file does not name (part 3 of 8)
Subsystem of Model Exported from COBRA Toolbox (pwendering/COMMIT), a genome-scale metabolic model of an organism or community that the file does not name. It holds 1633 reactions and 1032 genes.

385. MNXR141852_c
   H2O + Glycine + 5 10 Methylenetetrahydrofolate <=> L-Serine + Tetrahydrofolate  (cytosol)
   Genes: Soil522|Soil522.peg.4484

386. MNXR138198_c
   L-Serine + L-Homocysteine => L Cystathionine C7H14N2O4S + H2O  (cytosol)
   Genes: Soil522|Soil522.peg.4951 and Soil522|Soil522.peg.4952 and Soil522|Soil522.peg.4953

387. MNXR97014_c
   L Cystathionine C7H14N2O4S + H2O => Ammonium + 2-Oxobutanoate + L-Cysteine  (cytosol)
   Genes: Soil522|Soil522.peg.1723 or Soil522|Soil522.peg.1724

388. MNXR97005_c
   H+ + L-Cysteine + NADPH => L-Alanine + NADP+ + Hydrogen sulfide  (cytosol)
   Genes: Soil522|Soil522.peg.4201

389. MNXR138901_c
   ATP + L-Alanine + UDP-N-acetylmuramate => H+ + ADP + Phosphate + UDP-N-acetylmuramoyl-L-alanine  (cytosol)
   Genes: Soil522|Soil522.peg.1314

390. MNXR138900_c
   ATP + D-Glutamate + UDP-N-acetylmuramoyl-L-alanine => H+ + ADP + Phosphate + UDP-N-acetylmuramoyl-L-alanyl-D-glutamate  (cytosol)
   Genes: Soil522|Soil522.peg.2541

391. MNXR138890_c
   ATP + Meso-2,6-Diaminoheptanedioate + UDP-N-acetylmuramoyl-L-alanyl-D-glutamate => H+ + UDP-N-acetylmuramoyl-L-alanyl-D-gamma-glutamyl-meso-2,6-diaminopimelate + ADP + Phosphate  (cytosol)
   Genes: Soil522|Soil522.peg.3273

392. MNXR95618_c
   L-Alanine + Glyoxylate <=> Pyruvate + Glycine  (cytosol)
   Genes: Soil522|Soil522.peg.3318 or Soil522|Soil522.peg.3434

393. MNXR102391_c
   Pyruvate + ATP + Bicarbonate => H+ + Oxaloacetate + ADP + Phosphate  (cytosol)

394. MNXR101439_c
   NAD+ + L-Malate <=> H+ + NADH + Oxaloacetate  (cytosol)
   Genes: Soil522|Soil522.peg.5789

395. MNXR103099_c
   ATP + Oxaloacetate => CO2 + ADP + Phosphoenolpyruvate  (cytosol)
   Genes: Soil522|Soil522.peg.4713

396. MNXR97218_c
   H2O + D-Erythrose 4-phosphate + Phosphoenolpyruvate => 2-Dehydro-3-deoxy-D-arabino-heptonate 7-phosphate + Phosphate  (cytosol)

397. MNXR97447_c
   2-Dehydro-3-deoxy-D-arabino-heptonate 7-phosphate => 3-Dehydroquinate + Phosphate  (cytosol)
   Genes: Soil522|Soil522.peg.158

398. MNXR97449_c
   3-Dehydroquinate => H2O + 3-Dehydroshikimate  (cytosol)
   Genes: Soil522|Soil522.peg.556

399. MNXR97453_c
   3-Dehydroshikimate => H2O + 3,4-Dihydroxybenzoate  (cytosol)
   Genes: Soil522|Soil522.peg.1722 or Soil522|Soil522.peg.1769

400. MNXR102399_c
   3,4-Dihydroxybenzoate + O2 => 2 H+ + Cis,cis-Butadiene-1,2,4-tricarboxylate  (cytosol)
   Genes: Soil522|Soil522.peg.4595

401. MNXR101765_c
   H+ + Cis,cis-Butadiene-1,2,4-tricarboxylate => 4-Carboxymuconolactone  (cytosol)
   Genes: Soil522|Soil522.peg.4839

402. MNXR94999_c
   H+ + 4-Carboxymuconolactone => CO2 + 5-Oxo-4,5-dihydrofuran-2-acetate  (cytosol)

403. MNXR102247_c
   H2O + 5-Oxo-4,5-dihydrofuran-2-acetate => H+ + 3-Oxoadipate  (cytosol)
   Genes: Soil522|Soil522.peg.2863

404. MNXR94940_c
   3-Oxoadipate + Succinyl-CoA => 3 Oxoadipyl CoA + Succinate  (cytosol)
   Genes: Soil522|Soil522.peg.1978

405. MNXR94967_c
   CoA + 3 Oxoadipyl CoA => Acetyl-CoA + Succinyl-CoA  (cytosol)
   Genes: Soil522|Soil522.peg.2823

406. MNXR100736_c
   Acetyl-CoA + L-Homoserine <=> CoA + O Acetyl L homoserine C6H11NO4  (cytosol)
   Genes: Soil522|Soil522.peg.1584 or Soil522|Soil522.peg.2515

407. MNXR138035_c
   O Acetyl L homoserine C6H11NO4 + Hydrogen sulfide => H+ + Acetate + L-Homocysteine  (cytosol)
   Genes: Soil522|Soil522.peg.2282

408. MNXR140088_c
   L-Homocysteine + 5-METHYL-THF-GLU-N => L-Methionine + Tetrahydrofolate  (cytosol)
   Genes: Soil522|Soil522.peg.2128

409. MNXR101474_c
   H2O + L-Methionine => Ammonium + 2-Oxobutanoate + Methanethiol CH4S  (cytosol)
   Genes: none (spontaneous)

410. MNXR104383_c
   Methanethiol CH4S + O-Succinyl-L-homoserine => H+ + Succinate + L-Methionine  (cytosol)
   Genes: Soil522|Soil522.peg.1724 or Soil522|Soil522.peg.3490

411. MNXR99637_c
   Menaquinol 8 + Fumarate <=> Succinate + Menaquinone 8  (cytosol)
   Genes: Soil522|Soil522.peg.4983

412. MNXR99639_c
   2-Demethylmenaquinol 8 + Fumarate <=> 2-Demethylmenaquinone 8 + Succinate  (cytosol)
   Genes: Soil522|Soil522.peg.4572

413. MNXR99882_c
   2-Demethylmenaquinone 8 + Glycerol 3-phosphate => 2-Demethylmenaquinol 8 + Dihydroxyacetone phosphate  (cytosol)
   Genes: Soil522|Soil522.peg.881 or (Soil522|Soil522.peg.4699 and Soil522|Soil522.peg.881) or (Soil522|Soil522.peg.870 and Soil522|Soil522.peg.881) or (Soil522|Soil522.peg.1279 and Soil522|Soil522.peg.4699 and Soil522|Soil522.peg.833) or (Soil522|Soil522.peg.4337 and Soil522|Soil522.peg.4699 and Soil522|Soil522.peg.4738 and Soil522|Soil522.peg.881)

414. MNXR99460_c
   D-Fructose 1-phosphate <=> D-Glyceraldehyde + Dihydroxyacetone phosphate  (cytosol)
   Genes: Soil522|Soil522.peg.2708

415. MNXR95709_c
   H+ + NADH + D-Glyceraldehyde <=> NAD+ + Glycerol  (cytosol)
   Genes: Soil522|Soil522.peg.1968 or Soil522|Soil522.peg.3044

416. MNXR100348_c
   ATP + Glycerol => H+ + Glycerol 3-phosphate + ADP  (cytosol)
   Genes: Soil522|Soil522.peg.1866

417. MNXR95870_c
   Tetradecanoyl-phosphate (n-C14:0) + Glycerol 3-phosphate => H+ + 1-tetradecanoyl-sn-glycerol 3-phosphate + Phosphate  (cytosol)
   Genes: Soil522|Soil522.peg.257

418. MNXR120588_c
   H+ + 1-tetradecanoyl-sn-glycerol 3-phosphate + Myristoyl ACP => 1,2-ditetradecanoyl-sn-glycerol 3-phosphate + Acyl carrier protein  (cytosol)
   Genes: Soil522|Soil522.peg.1075

419. MNXR119782_c
   Stearoyl acyl carrier protein + Glycerol 3-phosphate <=> 1-octadecanoyl-sn-glycerol 3-phosphate + Acyl carrier protein  (cytosol)
   Genes: Soil522|Soil522.peg.251

420. MNXR110413_c
   Acetyl-CoA + 7 Malonyl-CoA + Acyl carrier protein <=> 7 CoA + 7 CO2 + 3,5,7,9,11,13,15-Heptaoxo-hexadecanoyl-[acp]  (cytosol)
   Genes: Soil522|Soil522.peg.1008 or Soil522|Soil522.peg.547

421. MNXR112693_c
   8 Malonyl-CoA + Acyl carrier protein <=> 8 CoA + 8 CO2 + 3,5,7,9,11,13,15-Heptaoxo-hexadecanoyl-[acp]  (cytosol)
   Genes: Soil522|Soil522.peg.1008 or Soil522|Soil522.peg.547

422. R11922_c
   17-(4-Hydroxyphenyl)heptadecanoate + ATP + Acyl carrier protein <=> Diphosphate + AMP + 17-(4-Hydroxyphenyl)heptadecanoyl-[acp]  (cytosol)
   Genes: Soil522|Soil522.peg.4689

423. R11923_c
   17-(4-Hydroxyphenyl)heptadecanoyl adenylate + Acyl carrier protein <=> AMP + 17-(4-Hydroxyphenyl)heptadecanoyl-[acp]  (cytosol)
   Genes: Soil522|Soil522.peg.4689

424. R11924_c
   19-(4-Hydroxyphenyl)nonadecanoate + ATP + Acyl carrier protein <=> Diphosphate + AMP + 19-(4-Hydroxyphenyl)nonadecanoyl-[acp]  (cytosol)
   Genes: Soil522|Soil522.peg.4689

425. R11925_c
   19-(4-Hydroxyphenyl)nonadecanoyl adenylate + Acyl carrier protein <=> AMP + 19-(4-Hydroxyphenyl)nonadecanoyl-[acp]  (cytosol)
   Genes: Soil522|Soil522.peg.1004

426. R12240_c
   Phosphate + 2 an acyl-[acyl-carrier protein] <=> Acyl-Phosphates + Acyl carrier protein  (cytosol)
   Genes: Soil522|Soil522.peg.257

427. MNXR122884_c
   Phosphate + 2 an acyl-[acyl-carrier protein] <=> 3 Acetoacetyl-ACP + Acyl-Phosphates  (cytosol)
   Genes: Soil522|Soil522.peg.134

428. MNXR96373_c
   11 H+ + Acetoacetyl-ACP + 3 Malonyl-[acyl-carrier protein] + 8 NADPH => 3 CO2 + 4 H2O + 8 NADP+ + 3 Acyl carrier protein + Decanoyl-ACP (n-C10:0ACP)  (cytosol)
   Genes: Soil522|Soil522.peg.4051 or (Soil522|Soil522.peg.4051 and Soil522|Soil522.peg.547)

429. MNXR99388_c
   3 H+ + Malonyl-[acyl-carrier protein] + 2 NADPH + Decanoyl-ACP (n-C10:0ACP) => CO2 + H2O + 2 NADP+ + Dodecanoyl-ACP (n-C12:0ACP) + Acyl carrier protein  (cytosol)
   Genes: Soil522|Soil522.peg.3485 or (Soil522|Soil522.peg.291 and Soil522|Soil522.peg.3485)

430. MNXR99392_c
   3 H+ + Malonyl-[acyl-carrier protein] + 2 NADPH + Dodecanoyl-ACP (n-C12:0ACP) => CO2 + H2O + 2 NADP+ + Myristoyl-ACP (n-C14:0ACP) + Acyl carrier protein  (cytosol)
   Genes: Soil522|Soil522.peg.3485 or (Soil522|Soil522.peg.291 and Soil522|Soil522.peg.3485)

431. MNXR95396_c
   H+ + Myristoyl-ACP (n-C14:0ACP) + Phosphate => Tetradecanoyl-phosphate (n-C14:0) + Acyl carrier protein  (cytosol)
   Genes: Soil522|Soil522.peg.1003 or Soil522|Soil522.peg.1007

432. MNXR99398_c
   3 H+ + Malonyl-[acyl-carrier protein] + 2 NADPH + Myristoyl-ACP (n-C14:0ACP) => CO2 + H2O + Palmitoyl-ACP (n-C16:0ACP) + 2 NADP+ + Acyl carrier protein  (cytosol)
   Genes: Soil522|Soil522.peg.3485 or (Soil522|Soil522.peg.291 and Soil522|Soil522.peg.3485)

433. MNXR99404_c
   3 H+ + Malonyl-[acyl-carrier protein] + Palmitoyl-ACP (n-C16:0ACP) + 2 NADPH => CO2 + H2O + Octadecanoyl-ACP (n-C18:0ACP) + 2 NADP+ + Acyl carrier protein  (cytosol)
   Genes: Soil522|Soil522.peg.3485 or (Soil522|Soil522.peg.291 and Soil522|Soil522.peg.3485)

434. MNXR99419_c
   2 H+ + Malonyl-[acyl-carrier protein] + Palmitoyl-ACP (n-C16:0ACP) + NADPH => CO2 + H2O + NADP+ + Cis-octadec-11-enoyl-[acyl-carrier protein] (n-C18:1) + Acyl carrier protein  (cytosol)
   Genes: Soil522|Soil522.peg.2363

435. MNXR99857_c
   Palmitoyl-ACP (n-C16:0ACP) + Glycerol 3-phosphate => 1-hexadecanoyl-sn-glycerol 3-phosphate + Acyl carrier protein  (cytosol)
   Genes: Soil522|Soil522.peg.1003 or Soil522|Soil522.peg.1007 or Soil522|Soil522.peg.257

436. MNXR136208_c
   Palmitoyl-CoA (n-C16:0CoA) + 1-hexadecanoyl-sn-glycerol 3-phosphate => CoA + 1,2-dihexadecanoyl-sn-glycerol 3-phosphate  (cytosol)
   Genes: Soil522|Soil522.peg.101

437. MNXR100927_c
   2 H+ + Malonyl-[acyl-carrier protein] + Palmitoyl-ACP (n-C16:0ACP) + NADPH => CO2 + NADP+ + (R)-3-Hydroxyoctadecanoyl-[acyl-carrier protein] + Acyl carrier protein  (cytosol)

438. MNXR111352_c
   H+ + 3-oxo-stearoyl-ACPs + NADPH <=> NADP+ + (R)-3-Hydroxyoctadecanoyl-[acyl-carrier protein]  (cytosol)
   Genes: Soil522|Soil522.peg.3157

439. MNXR99418_c
   2 H+ + Malonyl-[acyl-carrier protein] + NADPH + Myristoyl-ACP (n-C14:0ACP) => CO2 + H2O + NADP+ + Cis-hexadec-9-enoyl-[acyl-carrier protein] (n-C16:1) + Acyl carrier protein  (cytosol)
   Genes: Soil522|Soil522.peg.3485 or (Soil522|Soil522.peg.291 and Soil522|Soil522.peg.3485)

440. MNXR99859_c
   Glycerol 3-phosphate + Cis-hexadec-9-enoyl-[acyl-carrier protein] (n-C16:1) => 1-hexadec-9-enoyl-sn-glycerol 3-phosphate + Acyl carrier protein  (cytosol)
   Genes: Soil522|Soil522.peg.1003 or Soil522|Soil522.peg.1007 or Soil522|Soil522.peg.257

441. MNXR99855_c
   Glycerol 3-phosphate + Myristoyl-ACP (n-C14:0ACP) => 1-tetradecanoyl-sn-glycerol 3-phosphate + Acyl carrier protein  (cytosol)
   Genes: Soil522|Soil522.peg.1007

442. MNXR120587_c
   H+ + Tetradecanoyl-CoA (n-C14:0CoA) + 1-tetradecanoyl-sn-glycerol 3-phosphate => CoA + 1,2-ditetradecanoyl-sn-glycerol 3-phosphate  (cytosol)
   Genes: Soil522|Soil522.peg.2087

443. MNXR135843_c
   H2O + 1-tetradecanoyl-sn-glycerol 3-phosphate <=> H+ + Myristic acid + Glycerol 3-phosphate  (cytosol)
   Genes: Soil522|Soil522.peg.4289 or Soil522|Soil522.peg.1112 or Soil522|Soil522.peg.3312

444. MNXR126663_c
   CoA + ATP + Myristic acid => H+ + Diphosphate + AMP + Tetradecanoyl-CoA (n-C14:0CoA)  (cytosol)
   Genes: Soil522|Soil522.peg.4196

445. MNXR95300_c
   Tetradecanoyl-CoA (n-C14:0CoA) + FAD <=> FADH2 + Trans-Tetradec-2-enoyl-CoA  (cytosol)
   Genes: Soil522|Soil522.peg.5695

446. MNXR96940_c
   Tetradecenoyl-CoA (n-C14:1CoA) <=> Trans-Tetradec-2-enoyl-CoA  (cytosol)
   Genes: Soil522|Soil522.peg.1805

447. MNXR97891_c
   H2O + Trans-Tetradec-2-enoyl-CoA => (S)-3-Hydroxytetradecanoyl-CoA  (cytosol)
   Genes: Soil522|Soil522.peg.3850 or Soil522|Soil522.peg.2108

448. MNXR100547_c_2
   (S)-3-Hydroxytetradecanoyl-CoA + NAD+ => H+ + NADH + 3-Oxotetradecanoyl-CoA  (cytosol)
   Genes: Soil522|Soil522.peg.1805

449. MNXR95871_c
   Tetradecanoyl-phosphate (n-C14:1) + Glycerol 3-phosphate => H+ + Phosphate + 1-tetradec-7-enoyl-sn-glycerol 3-phosphate  (cytosol)
   Genes: Soil522|Soil522.peg.257

450. MNXR95560_c
   Cis-tetradec-7-enoyl-[acyl-carrier protein] (n-C14:1) + 1-tetradec-7-enoyl-sn-glycerol 3-phosphate => 1,2-ditetradec-7-enoyl-sn-glycerol 3-phosphate + Acyl carrier protein  (cytosol)
   Genes: Soil522|Soil522.peg.251

451. MNXR97156_c
   H+ + CTP + 1,2-ditetradec-7-enoyl-sn-glycerol 3-phosphate => Diphosphate + CDP-1,2-ditetradec-7-enoylglycerol  (cytosol)
   Genes: Soil522|Soil522.peg.1086

452. MNXR102591_c
   CDP-1,2-ditetradec-7-enoylglycerol + Glycerol 3-phosphate => H+ + CMP + Phosphatidylglycerophosphate (ditetradec-7-enoyl, n-C14:1)  (cytosol)
   Genes: Soil522|Soil522.peg.3312 or Soil522|Soil522.peg.4289

453. MNXR102562_c
   H2O + Phosphatidylglycerophosphate (ditetradec-7-enoyl, n-C14:1) => Phosphatidylglycerol (ditetradec-7-enoyl, n-C14:1) + Phosphate  (cytosol)

454. MNXR102349_c
   H2O + 1,2-ditetradec-7-enoyl-sn-glycerol 3-phosphate => 1,2-Diacyl-sn-glycerol (ditetradec-7-enoyl, n-C14:1) + Phosphate  (cytosol)

455. MNXR97093_c
   ATP + 1,2-Diacyl-sn-glycerol (ditetradec-7-enoyl, n-C14:1) => H+ + ADP + 1,2-ditetradec-7-enoyl-sn-glycerol 3-phosphate  (cytosol)
   Genes: Soil522|Soil522.peg.101 or Soil522|Soil522.peg.2307

456. MNXR99854_c
   Glycerol 3-phosphate + Dodecanoyl-ACP (n-C12:0ACP) => 1-dodecanoyl-sn-glycerol 3-phosphate + Acyl carrier protein  (cytosol)
   Genes: Soil522|Soil522.peg.1003 or Soil522|Soil522.peg.1007

457. MNXR135724_c
   H+ + 1-dodecanoyl-sn-glycerol 3-phosphate + Dodecanoyl ACP => 1,2-didodecanoyl-sn-glycerol 3-phosphate + Acyl carrier protein  (cytosol)
   Genes: Soil522|Soil522.peg.1075

458. MNXR99856_c
   Cis-tetradec-7-enoyl-[acyl-carrier protein] (n-C14:1) + Glycerol 3-phosphate => 1-tetradec-7-enoyl-sn-glycerol 3-phosphate + Acyl carrier protein  (cytosol)
   Genes: Soil522|Soil522.peg.1003 or Soil522|Soil522.peg.1007 or Soil522|Soil522.peg.257

459. MNXR99879_c
   Menaquinone 7 C46H64O2 + Glycerol 3-phosphate => Menaquinol 7 C46H66O2 + Dihydroxyacetone phosphate  (cytosol)
   Genes: Soil522|Soil522.peg.673

460. MNXR99461_c
   Sedoheptulose 1,7-bisphosphate <=> D-Erythrose 4-phosphate + Dihydroxyacetone phosphate  (cytosol)
   Genes: Soil522|Soil522.peg.2580

461. MNXR138846_c
   Sedoheptulose 7-phosphate + Glyceraldehyde 3-phosphate <=> D-Erythrose 4-phosphate + D-Fructose 6-phosphate  (cytosol)
   Genes: Soil522|Soil522.peg.1943 or (Soil522|Soil522.peg.1832 and Soil522|Soil522.peg.1944) or (Soil522|Soil522.peg.3539 and Soil522|Soil522.peg.4414)

462. MNXR138327_c
   H2O + D-Fructose 6-phosphate => Phosphate + D-Fructose  (cytosol)

463. MNXR138514_c
   ATP + D-Fructose => H+ + ADP + D-Fructose 6-phosphate  (cytosol)
   Genes: Soil522|Soil522.peg.3539 and Soil522|Soil522.peg.4414

464. MNXR138476_c
   L-Glutamine + D-Fructose 6-phosphate => D-Glucosamine 6-phosphate + L-Glutamate  (cytosol)
   Genes: Soil522|Soil522.peg.3268

465. MNXR138459_c
   H2O + D-Glucosamine 6-phosphate => Ammonium + D-Fructose 6-phosphate  (cytosol)
   Genes: Soil522|Soil522.peg.3178

466. MNXR138563_c
   NAD+ + D-Mannitol 1-phosphate <=> H+ + NADH + D-Fructose 6-phosphate  (cytosol)
   Genes: Soil522|Soil522.peg.3850

467. MNXR138575_c
   D-Mannose 6-phosphate <=> D-Fructose 6-phosphate  (cytosol)
   Genes: Soil522|Soil522.peg.2769

468. MNXR138694_c
   ATP + D-Fructose 6-phosphate => H+ + D-Fructose 1,6-bisphosphate + ADP  (cytosol)
   Genes: Soil522|Soil522.peg.24

469. MNXR138346_c
   H2O + D-Fructose 1,6-bisphosphate => Phosphate + D-Fructose 6-phosphate  (cytosol)
   Genes: Soil522|Soil522.peg.2788

470. MNXR138699_c
   D-Glucose 6-phosphate <=> D-Fructose 6-phosphate  (cytosol)
   Genes: Soil522|Soil522.peg.3406

471. MNXR138824_c
   D-Sorbitol 6-phosphate + NAD+ <=> H+ + NADH + D-Fructose 6-phosphate  (cytosol)
   Genes: Soil522|Soil522.peg.3411 and Soil522|Soil522.peg.4851

472. MNXR138866_c
   D-Xylulose 5-phosphate + D-Erythrose 4-phosphate <=> Glyceraldehyde 3-phosphate + D-Fructose 6-phosphate  (cytosol)

473. MNXR138461_c
   Beta D glucose 6 phosphate C6H11O9P <=> D-Fructose 6-phosphate  (cytosol)
   Genes: Soil522|Soil522.peg.1004 or (Soil522|Soil522.peg.4045 and Soil522|Soil522.peg.547) or Soil522|Soil522.peg.1008

474. MNXR139358_c
   D arabino 6 Phospho hex 3 ulose <=> D-Fructose 6-phosphate  (cytosol)
   Genes: Soil522|Soil522.peg.2281

475. MNXR104868_c
   Alpha-D-Ribose 5-phosphate + D-Xylulose 5-phosphate <=> Sedoheptulose 7-phosphate + Glyceraldehyde 3-phosphate  (cytosol)
   Genes: Soil522|Soil522.peg.2123 or Soil522|Soil522.peg.3127 or (Soil522|Soil522.peg.495 and Soil522|Soil522.peg.496)

476. MNXR102510_c
   Sedoheptulose 7-phosphate + ATP => H+ + Sedoheptulose 1,7-bisphosphate + ADP  (cytosol)
   Genes: Soil522|Soil522.peg.2698

477. MNXR104279_c
   Sedoheptulose 1,7-bisphosphate + H2O => 2 Sedoheptulose 7-phosphate + Phosphate  (cytosol)
   Genes: Soil522|Soil522.peg.3218

478. MNXR107105_c
   Sedoheptulose 7-phosphate + Glyceraldehyde 3-phosphate <=> D-Xylulose 5-phosphate + ribose 5 phosphate  (cytosol)
   Genes: Soil522|Soil522.peg.1291

479. MNXR106809_c
   ribose 5 phosphate <=> D-Ribulose 5-phosphate  (cytosol)
   Genes: Soil522|Soil522.peg.2997 or Soil522|Soil522.peg.3056

480. MNXR104083_c
   D-Ribulose 5-phosphate <=> D-Xylulose 5-phosphate  (cytosol)
   Genes: Soil522|Soil522.peg.2102 or Soil522|Soil522.peg.3266

481. MNXR104869_c
   D-Xylulose 5-phosphate + D-Erythrose 4-phosphate <=> Glyceraldehyde 3-phosphate + 2 β-D-fructofuranose 6-phosphate  (cytosol)
   Genes: Soil522|Soil522.peg.4689 or Soil522|Soil522.peg.4690

482. MNXR104918_c
   Dihydroxyacetone phosphate <=> Glyceraldehyde 3-phosphate  (cytosol)
   Genes: Soil522|Soil522.peg.1204 or Soil522|Soil522.peg.1752 or Soil522|Soil522.peg.2025 or Soil522|Soil522.peg.2094 or Soil522|Soil522.peg.2203 or Soil522|Soil522.peg.3417 or Soil522|Soil522.peg.41 or (Soil522|Soil522.peg.1777 and Soil522|Soil522.peg.3417) or (Soil522|Soil522.peg.3417 and Soil522|Soil522.peg.41) or (Soil522|Soil522.peg.1777 and Soil522|Soil522.peg.2430 and Soil522|Soil522.peg.3250)

483. MNXR141859_c
   deoxyribose 5 phosphate <=> Glyceraldehyde 3-phosphate + Acetaldehyde  (cytosol)
   Genes: Soil522|Soil522.peg.3084

484. MNXR103369_c
   D-Ribulose 5-phosphate + L-Glutamine + Glyceraldehyde 3-phosphate => H+ + Pyridoxal 5'-phosphate + 3 H2O + L-Glutamate + Phosphate  (cytosol)
   Genes: Soil522|Soil522.peg.3097 or Soil522|Soil522.peg.5823 or Soil522|Soil522.peg.5484 or Soil522|Soil522.peg.291 or Soil522|Soil522.peg.2432 or Soil522|Soil522.peg.1106 or Soil522|Soil522.peg.4766 or Soil522|Soil522.peg.4716 or Soil522|Soil522.peg.1773 or Soil522|Soil522.peg.2741 or Soil522|Soil522.peg.4051 or Soil522|Soil522.peg.1006 or Soil522|Soil522.peg.5343 or Soil522|Soil522.peg.2732 or Soil522|Soil522.peg.2078

485. MNXR100024_c
   Ammonium + ATP + L-Glutamate => H+ + L-Glutamine + ADP + Phosphate  (cytosol)
   Genes: Soil522|Soil522.peg.1516 or Soil522|Soil522.peg.2143

486. MNXR95440_c
   Chorismate + L-Glutamine => 4-amino-4-deoxychorismate + L-Glutamate  (cytosol)
   Genes: Soil522|Soil522.peg.2254

487. MNXR95436_c
   4-amino-4-deoxychorismate => H+ + Pyruvate + 4-Aminobenzoate  (cytosol)
   Genes: Soil522|Soil522.peg.4438 and Soil522|Soil522.peg.4439

488. MNXR102425_c
   CoA + Pyruvate + NAD+ => NADH + CO2 + Acetyl-CoA  (cytosol)
   Genes: Soil522|Soil522.peg.2005

489. MNXR100913_c
   H+ + Malonyl-[acyl-carrier protein] + Acetyl-CoA => CoA + Acetoacetyl-ACP + CO2  (cytosol)
   Genes: Soil522|Soil522.peg.4051 or (Soil522|Soil522.peg.1004 and Soil522|Soil522.peg.1008) or (Soil522|Soil522.peg.4051 and Soil522|Soil522.peg.547) or (Soil522|Soil522.peg.1004 and Soil522|Soil522.peg.1006 and Soil522|Soil522.peg.1008) or (Soil522|Soil522.peg.1004 and Soil522|Soil522.peg.1008 and Soil522|Soil522.peg.291)

490. MNXR96378_c
   14 H+ + Acetoacetyl-ACP + 4 Malonyl-[acyl-carrier protein] + 10 NADPH => 4 CO2 + 5 H2O + 10 NADP+ + Dodecanoyl-ACP (n-C12:0ACP) + 4 Acyl carrier protein  (cytosol)
   Genes: Soil522|Soil522.peg.2432 or Soil522|Soil522.peg.4051 or (Soil522|Soil522.peg.4051 and Soil522|Soil522.peg.547)

491. MNXR99417_c
   2 H+ + Malonyl-[acyl-carrier protein] + NADPH + Dodecanoyl-ACP (n-C12:0ACP) => CO2 + Cis-tetradec-7-enoyl-[acyl-carrier protein] (n-C14:1) + H2O + NADP+ + Acyl carrier protein  (cytosol)
   Genes: Soil522|Soil522.peg.3485 or (Soil522|Soil522.peg.291 and Soil522|Soil522.peg.3485)

492. MNXR95397_c
   H+ + Cis-tetradec-7-enoyl-[acyl-carrier protein] (n-C14:1) + Phosphate => Tetradecanoyl-phosphate (n-C14:1) + Acyl carrier protein  (cytosol)
   Genes: Soil522|Soil522.peg.1003 or Soil522|Soil522.peg.1007

493. MNXR100914_c
   2 H+ + Malonyl-[acyl-carrier protein] + NADPH + Dodecanoyl-ACP (n-C12:0ACP) => CO2 + NADP+ + (R)-3-Hydroxytetradecanoyl-[acyl-carrier protein] + Acyl carrier protein  (cytosol)
   Genes: (Soil522|Soil522.peg.1004 and Soil522|Soil522.peg.1008) or (Soil522|Soil522.peg.1004 and Soil522|Soil522.peg.1005 and Soil522|Soil522.peg.1006 and Soil522|Soil522.peg.1008 and Soil522|Soil522.peg.1214) or (Soil522|Soil522.peg.1005 and Soil522|Soil522.peg.1006 and Soil522|Soil522.peg.1008 and Soil522|Soil522.peg.3313 and Soil522|Soil522.peg.4045)

494. MNXR96380_c
   17 H+ + Acetoacetyl-ACP + 5 Malonyl-[acyl-carrier protein] + 12 NADPH => 5 CO2 + 6 H2O + 12 NADP+ + Myristoyl-ACP (n-C14:0ACP) + 5 Acyl carrier protein  (cytosol)
   Genes: Soil522|Soil522.peg.4051

495. MNXR100926_c
   2 H+ + Malonyl-[acyl-carrier protein] + NADPH + Myristoyl-ACP (n-C14:0ACP) => CO2 + R-3-hydroxypalmitoyl-[acyl-carrier protein] + NADP+ + Acyl carrier protein  (cytosol)
   Genes: Soil522|Soil522.peg.2432 or Soil522|Soil522.peg.3485 or (Soil522|Soil522.peg.291 and Soil522|Soil522.peg.3485)

496. MNXR96381_c
   16 H+ + Acetoacetyl-ACP + 5 Malonyl-[acyl-carrier protein] + 11 NADPH => 5 CO2 + Cis-tetradec-7-enoyl-[acyl-carrier protein] (n-C14:1) + 6 H2O + 11 NADP+ + 5 Acyl carrier protein  (cytosol)
   Genes: Soil522|Soil522.peg.2432 or Soil522|Soil522.peg.4051 or (Soil522|Soil522.peg.4051 and Soil522|Soil522.peg.547)

497. MNXR96386_c
   20 H+ + Acetoacetyl-ACP + 6 Malonyl-[acyl-carrier protein] + 14 NADPH => 6 CO2 + 7 H2O + Palmitoyl-ACP (n-C16:0ACP) + 14 NADP+ + 6 Acyl carrier protein  (cytosol)
   Genes: Soil522|Soil522.peg.4051

498. MNXR96391_c
   19 H+ + Acetoacetyl-ACP + 6 Malonyl-[acyl-carrier protein] + 13 NADPH => 6 CO2 + 7 H2O + 13 NADP+ + Cis-hexadec-9-enoyl-[acyl-carrier protein] (n-C16:1) + 6 Acyl carrier protein  (cytosol)
   Genes: Soil522|Soil522.peg.2432

499. MNXR96395_c
   23 H+ + Acetoacetyl-ACP + 7 Malonyl-[acyl-carrier protein] + 16 NADPH => 7 CO2 + 8 H2O + Octadecanoyl-ACP (n-C18:0ACP) + 16 NADP+ + 7 Acyl carrier protein  (cytosol)
   Genes: Soil522|Soil522.peg.2432 or (Soil522|Soil522.peg.4051 and Soil522|Soil522.peg.547)

500. MNXR96398_c
   22 H+ + Acetoacetyl-ACP + 7 Malonyl-[acyl-carrier protein] + 15 NADPH => 7 CO2 + 8 H2O + 15 NADP+ + Cis-octadec-11-enoyl-[acyl-carrier protein] (n-C18:1) + 7 Acyl carrier protein  (cytosol)
   Genes: Soil522|Soil522.peg.949

501. MNXR94951_c
   NADP+ + R 3 Hydroxybutanoyl acyl carrier protein <=> Acetoacetyl-ACP + NADPH  (cytosol)
   Genes: Soil522|Soil522.peg.1004 or (Soil522|Soil522.peg.4045 and Soil522|Soil522.peg.547) or Soil522|Soil522.peg.1008

502. MNXR100915_c
   22 H+ + Acetyl-CoA + 8 Malonyl-CoA + 15 NADPH => 9 CoA + 8 CO2 + 7 H2O + Octadecenoate (n-C18:1) + 15 NADP+  (cytosol)
   Genes: (Soil522|Soil522.peg.1004 and Soil522|Soil522.peg.1008) or (Soil522|Soil522.peg.1004 and Soil522|Soil522.peg.1005 and Soil522|Soil522.peg.1006 and Soil522|Soil522.peg.1008 and Soil522|Soil522.peg.1214) or (Soil522|Soil522.peg.1005 and Soil522|Soil522.peg.1006 and Soil522|Soil522.peg.1008 and Soil522|Soil522.peg.3313 and Soil522|Soil522.peg.4045)

503. MNXR99168_c
   CoA + ATP + Octadecenoate (n-C18:1) => Diphosphate + AMP + Octadecenoyl-CoA (n-C18:1CoA)  (cytosol)
   Genes: Soil522|Soil522.peg.3969 or Soil522|Soil522.peg.4775

504. MNXR99134_c
   Octadecenoyl-CoA (n-C18:1CoA) + H2O => H+ + CoA + Octadecenoate (n-C18:1)  (cytosol)

505. MNXR99246_c
   9 CoA + 8 H2O + ATP + Octadecenoate (n-C18:1) + 7 FAD + 8 NAD+ => 8 H+ + 8 NADH + Diphosphate + AMP + 9 Acetyl-CoA + 7 FADH2  (cytosol)
   Genes: Soil522|Soil522.peg.327

506. MNXR100917_c
   17 H+ + Acetyl-CoA + 6 Malonyl-CoA + 12 NADPH => 7 CoA + 6 CO2 + Tetradecanoate (n-C14:0) + 5 H2O + 12 NADP+  (cytosol)
   Genes: (Soil522|Soil522.peg.1004 and Soil522|Soil522.peg.1008) or (Soil522|Soil522.peg.1004 and Soil522|Soil522.peg.1005 and Soil522|Soil522.peg.1006 and Soil522|Soil522.peg.1008 and Soil522|Soil522.peg.1214) or (Soil522|Soil522.peg.1005 and Soil522|Soil522.peg.1006 and Soil522|Soil522.peg.1008 and Soil522|Soil522.peg.3313 and Soil522|Soil522.peg.4045)

507. MNXR99245_c
   7 CoA + Tetradecanoate (n-C14:0) + 6 H2O + ATP + 6 FAD + 6 NAD+ => 6 H+ + 6 NADH + Diphosphate + AMP + 7 Acetyl-CoA + 6 FADH2  (cytosol)
   Genes: Soil522|Soil522.peg.327

508. MNXR100923_c
   19 H+ + Acetyl-CoA + 7 Malonyl-CoA + 13 NADPH => 8 CoA + 7 CO2 + 6 H2O + 13 NADP+ + Hexadecenoate (n-C16:1)  (cytosol)
   Genes: (Soil522|Soil522.peg.1004 and Soil522|Soil522.peg.1008) or (Soil522|Soil522.peg.1005 and Soil522|Soil522.peg.1006 and Soil522|Soil522.peg.1008 and Soil522|Soil522.peg.1214) or (Soil522|Soil522.peg.1005 and Soil522|Soil522.peg.1006 and Soil522|Soil522.peg.1008 and Soil522|Soil522.peg.3313 and Soil522|Soil522.peg.4045)

509. MNXR99156_c
   CoA + ATP + Hexadecenoate (n-C16:1) => Diphosphate + AMP + Hexadecenoyl-CoA (n-C16:1CoA)  (cytosol)
   Genes: Soil522|Soil522.peg.3969 or Soil522|Soil522.peg.4775

510. MNXR96941_c
   Hexadecenoyl-CoA (n-C16:1CoA) <=> Trans-Hexadec-2-enoyl-CoA  (cytosol)
   Genes: Soil522|Soil522.peg.1805

511. MNXR97892_c
   H2O + Trans-Hexadec-2-enoyl-CoA => (S)-3-Hydroxyhexadecanoyl-CoA  (cytosol)
   Genes: Soil522|Soil522.peg.2109 or Soil522|Soil522.peg.327 or Soil522|Soil522.peg.4714

512. MNXR100548_c_2
   NAD+ + (S)-3-Hydroxyhexadecanoyl-CoA => H+ + NADH + 3-Oxohexadecanoyl-CoA  (cytosol)
   Genes: Soil522|Soil522.peg.1805

513. MNXR95203_c
   CoA + 3-Oxohexadecanoyl-CoA => Acetyl-CoA + Tetradecanoyl-CoA (n-C14:0CoA)  (cytosol)
   Genes: Soil522|Soil522.peg.3848

514. MNXR100924_c
   20 H+ + Acetyl-CoA + 7 Malonyl-CoA + 14 NADPH => Hexadecanoate (n-C16:0) + 8 CoA + 7 CO2 + 6 H2O + 14 NADP+  (cytosol)
   Genes: Soil522|Soil522.peg.3485 or (Soil522|Soil522.peg.291 and Soil522|Soil522.peg.3485)

515. MNXR104275_c
   Acetyl-CoA + L-Serine => CoA + O-Acetyl-L-serine  (cytosol)
   Genes: Soil522|Soil522.peg.4775 or Soil522|Soil522.peg.3969 or Soil522|Soil522.peg.4689 or Soil522|Soil522.peg.3848

516. MNXR95636_c
   Thiosulfate + O-Acetyl-L-serine + Reduced thioredoxin => H+ + Sulfite + Oxidized thioredoxin + Acetate + L-Cysteine  (cytosol)
   Genes: Soil522|Soil522.peg.5959 or Soil522|Soil522.peg.4050

517. MNXR113515_c
   Thiosulfate + 2 a menaquinol <=> 3 Sulfite + 2 a menaquinone + hydrogen sulfide  (cytosol)
   Genes: Soil522|Soil522.peg.347

518. MNXR138828_c
   O-Succinyl-L-homoserine + hydrogen sulfide <=> H+ + Succinate + L-Homocysteine  (cytosol)
   Genes: Soil522|Soil522.peg.3690 or Soil522|Soil522.peg.3663

519. MNXR138611_c
   5 Methyltetrahydropteroyltri L glutamate + L-Homocysteine <=> Tetrahydropteroyltri L glutamate + L-Methionine  (cytosol)
   Genes: Soil522|Soil522.peg.2273

520. MNXR136766_c
   S-Adenosyl-L-methionine + Tetrahydropteroyltri L glutamate => H+ + S-Adenosyl-L-homocysteine + 5 Methyltetrahydropteroyltri L glutamate  (cytosol)
   Genes: Soil522|Soil522.peg.101

521. MNXR96832_c
   2 H+ + Cobalt precorrin 2 + S-Adenosyl-L-methionine <=> S-Adenosyl-L-homocysteine + Cobalt precorrin 3  (cytosol)
   Genes: Soil522|Soil522.peg.1075

522. MNXR138021_c
   S-Adenosyl-L-homocysteine + H2O => Adenosine + L-Homocysteine  (cytosol)
   Genes: Soil522|Soil522.peg.3848

523. MNXR138506_c
   2 S-Adenosyl-L-methionine + L-Homocysteine => H+ + S-Adenosyl-L-homocysteine + L-Methionine  (cytosol)
   Genes: Soil522|Soil522.peg.2514

524. MNXR113966_c
   4 S-Adenosyl-L-methionine + tRNA containing 6-isopentenyladenosine + Sulfur donor <=> S-Adenosyl-L-homocysteine + 5'-Deoxyadenosine + L-Methionine + 2-Methylthio-N6-dimethylallyladenine in tRNA  (cytosol)
   Genes: Soil522|Soil522.peg.1125

525. MNXR113968_c
   2 S-Adenosyl-L-methionine + 2-Thio-N6-dimethylallyladenine in tRNA <=> S-Adenosyl-L-homocysteine + 2-Methylthio-N6-dimethylallyladenine in tRNA  (cytosol)
   Genes: Soil522|Soil522.peg.1576

526. MNXR114872_c
   2 S-Adenosyl-L-methionine + Reduced acceptor + cobalt-factor III <=> S-Adenosyl-L-homocysteine + Cobalt precorrin 4 + 2 an oxidized unknown electron carrier  (cytosol)
   Genes: Soil522|Soil522.peg.1004

527. MNXR115915_c
   D-Gluconate + 2 an oxidized unknown electron carrier => 2-Dehydro-D-gluconate + a reduced unknown electron carrier  (cytosol)
   Genes: Soil522|Soil522.peg.1819 or Soil522|Soil522.peg.3415 or Soil522|Soil522.peg.5072

528. MNXR118611_c
   cobalt-factor III + a reduced unknown electron carrier => Cobalt precorrin 3 + 2 an oxidized unknown electron carrier  (cytosol)
   Genes: Soil522|Soil522.peg.3074

529. MNXR116083_c
   H+ + NADPH + 2 an oxidized unknown electron carrier <=> NADP+ + a reduced unknown electron carrier  (cytosol)
   Genes: Soil522|Soil522.peg.1875 or Soil522|Soil522.peg.2644

530. MNXR118610_c
   2 S-Adenosyl-L-methionine + cobalt-factor III + a reduced unknown electron carrier => S-Adenosyl-L-homocysteine + Cobalt precorrin 4 + 2 an oxidized unknown electron carrier  (cytosol)
   Genes: Soil522|Soil522.peg.192

531. MNXR115936_c
   H2O + D-Glyceraldehyde + 2 an oxidized unknown electron carrier => H+ + (R)-Glycerate + a reduced unknown electron carrier  (cytosol)
   Genes: Soil522|Soil522.peg.1446

532. MNXR100328_c
   (R)-Glycerate + ATP => H+ + 3-Phospho-D-glycerate + ADP  (cytosol)
   Genes: Soil522|Soil522.peg.3674

533. MNXR102527_c
   3-Phospho-D-glycerate + NAD+ => H+ + NADH + 3-Phosphohydroxypyruvate  (cytosol)
   Genes: Soil522|Soil522.peg.3123

534. MNXR103225_c
   3-Phosphohydroxypyruvate + L-Glutamate => 2-Oxoglutarate + O-Phospho-L-serine  (cytosol)

535. MNXR95655_c
   CoA + 2-Oxoglutarate + NAD+ => NADH + CO2 + Succinyl-CoA  (cytosol)
   Genes: Soil522|Soil522.peg.4408 or (Soil522|Soil522.peg.4408 and Soil522|Soil522.peg.4492)

536. MNXR106859_c
   CoA + 2-Oxoglutarate + 4 Oxidized ferredoxin <=> H+ + CO2 + Succinyl-CoA + 4 Reduced ferredoxin  (cytosol)
   Genes: Soil522|Soil522.peg.1752

537. MNXR99609_c
   H+ + NADP+ + 2 Reduced ferredoxin <=> NADPH + 2 Oxidized ferredoxin  (cytosol)
   Genes: Soil522|Soil522.peg.4441

538. MNXR99642_c
   NADP+ + Reduced ferredoxin <=> H+ + NADPH + Oxidized ferredoxin  (cytosol)
   Genes: Soil522|Soil522.peg.3355

539. MNXR102196_c
   H+ + CoA + 2-Oxoglutarate + Oxidized ferredoxin => CO2 + Succinyl-CoA + Reduced ferredoxin  (cytosol)

540. MNXR109914_c
   2 H+ + 1-hydroxy-2-methyl-2-(E)-butenyl 4-diphosphate + 4 Reduced ferredoxin => H2O + Isopentenyl diphosphate + 4 Oxidized ferredoxin  (cytosol)
   Genes: Soil522|Soil522.peg.947

541. MNXR113463_c
   H2O + 2 L-Glutamate + 4 Oxidized ferredoxin => 2 H+ + 2 Ammonium + 2-Oxoglutarate + 4 Reduced ferredoxin  (cytosol)
   Genes: Soil522|Soil522.peg.2223

542. MNXR111778_c
   2 H+ + 1-hydroxy-2-methyl-2-(E)-butenyl 4-diphosphate + 4 Reduced ferredoxin => Dimethylallyl diphosphate + H2O + 4 Oxidized ferredoxin  (cytosol)
   Genes: Soil522|Soil522.peg.3421

543. MNXR100796_c
   Isopentenyl diphosphate <=> Dimethylallyl diphosphate  (cytosol)
   Genes: Soil522|Soil522.peg.252 or Soil522|Soil522.peg.4193

544. MNXR100551_c
   H2 + 4 Oxidized ferredoxin <=> 2 H+ + 4 Reduced ferredoxin  (cytosol)
   Genes: Soil522|Soil522.peg.1106 or Soil522|Soil522.peg.2732

545. MNXR100245_c
   2 H+ + 2-Oxoglutarate + L-Glutamine + 4 Reduced ferredoxin => 4 L-Glutamate + 4 Oxidized ferredoxin  (cytosol)
   Genes: Soil522|Soil522.peg.3543

546. MNXR110859_c
   CoA + 3-Methyl-2-oxobutanoate + 4 Oxidized ferredoxin <=> H+ + CO2 + Isobutyryl-CoA + 4 Reduced ferredoxin  (cytosol)
   Genes: Soil522|Soil522.peg.3435 or Soil522|Soil522.peg.2876

547. MNXR101913_c
   2 H+ + Nitrate + 4 Reduced ferredoxin => Nitrite + H2O + 4 Oxidized ferredoxin  (cytosol)
   Genes: Soil522|Soil522.peg.2371 or Soil522|Soil522.peg.3302 or Soil522|Soil522.peg.2370 or Soil522|Soil522.peg.1432 or Soil522|Soil522.peg.5881 or Soil522|Soil522.peg.4913 or Soil522|Soil522.peg.1813

548. MNXR103066_c
   2 H+ + CO2 + Acetyl-CoA + 4 Reduced ferredoxin <=> CoA + Pyruvate + 4 Oxidized ferredoxin  (cytosol)
   Genes: Soil522|Soil522.peg.5789

549. MNXR104324_c
   3 H2O + 2 Selenide + 12 Oxidized ferredoxin <=> 8 H+ + selenite + 12 Reduced ferredoxin  (cytosol)
   Genes: Soil522|Soil522.peg.1171

550. MNXR112205_c
   H+ + 2-C-methyl-D-erythritol 2,4-cyclodiphosphate + 4 Reduced ferredoxin => H2O + 1-hydroxy-2-methyl-2-(E)-butenyl 4-diphosphate + 4 Oxidized ferredoxin  (cytosol)
   Genes: Soil522|Soil522.peg.3577

551. MNXR112099_c
   CoA + 4-Methyl-2-oxopentanoate + 4 Oxidized ferredoxin <=> H+ + CO2 + Isovaleryl-CoA + 4 Reduced ferredoxin  (cytosol)
   Genes: Soil522|Soil522.peg.1120

552. MNXR112100_c
   CoA + (S)-3-Methyl-2-oxopentanoate + 4 Oxidized ferredoxin <=> H+ + CO2 + (S)-2-Methylbutanoyl-CoA + 4 Reduced ferredoxin  (cytosol)
   Genes: Soil522|Soil522.peg.3577

553. MNXR108000_c
   (S)-2-Methylbutanoyl-CoA + 2 an oxidized unknown electron carrier <=> Reduced acceptor + Trans-2-Methylbut-2-enoyl-CoA  (cytosol)
   Genes: Soil522|Soil522.peg.2004 or Soil522|Soil522.peg.195

554. MNXR113680_c
   H2O + D-Glyceraldehyde + 2 an oxidized unknown electron carrier <=> (R)-Glycerate + Reduced acceptor  (cytosol)
   Genes: Soil522|Soil522.peg.347

555. MNXR100329_c
   (R)-Glycerate + ATP => H+ + D-Glycerate 2-phosphate + ADP  (cytosol)
   Genes: Soil522|Soil522.peg.1530 or (Soil522|Soil522.peg.1525 and Soil522|Soil522.peg.1526 and Soil522|Soil522.peg.1527)

556. MNXR97932_c
   D-Glycerate 2-phosphate <=> H2O + Phosphoenolpyruvate  (cytosol)

557. MNXR97364_c
   Dihydroxyacetone + Phosphoenolpyruvate => Pyruvate + Dihydroxyacetone phosphate  (cytosol)

558. MNXR102515_c
   H+ + CoA + Pyruvate + Flavodoxin (oxidized) - obsolete => CO2 + Acetyl-CoA + Flavodoxin (reduced) - obsolete  (cytosol)
   Genes: Soil522|Soil522.peg.2993 or Soil522|Soil522.peg.3622 or Soil522|Soil522.peg.887

559. MNXR132738_c
   H2O + Acetyl-CoA + 3-Methyl-2-oxobutanoate => H+ + CoA + 2 Isopropylmalate  (cytosol)
   Genes: Soil522|Soil522.peg.316 and Soil522|Soil522.peg.173 and Soil522|Soil522.peg.172

560. MNXR132709_c
   2 Isopropylmalate <=> 2-Isopropylmaleate + H2O  (cytosol)
   Genes: Soil522|Soil522.peg.4689 or Soil522|Soil522.peg.3848 or Soil522|Soil522.peg.3969 or Soil522|Soil522.peg.4775